AGORA2 Enterococcus faecalis T21: Plant polysaccharide degradation
Organism: Enterococcus faecalis T21
3 reactions.

1. Beta-2-1 fructan degradation, extracellular (KESTOASEe), EC 3.2.1.65
   2 Water + Kestose (2 fru, 1 glc inulin-type fructo-oligosaccharide) -> 2 D-Fructose + D-glucose  (extracellular space)

2. Beta-2-1 fructan degradation, extracellular (KESTOPTASEe), EC 3.2.1.65
   4 Water + Kestopentaose (4 fru, 1 glc inulin-type fructo-oligosaccharide) -> 4 D-Fructose + D-glucose  (extracellular space)

3. Beta-2-1 fructan degradation, extracellular (KESTOTTRASEe), EC 3.2.1.65
   3 Water + Kestotetraose (3 fru, 1 glc inulin-type fructo-oligosaccharide) -> 3 D-Fructose + D-glucose  (extracellular space)